fluoroacetate and fluorothreonine biosynthesis in an organism or community that the file does not name
Subsystem of GCA_013393365.1 (dienerlab/2026_strain_course), a genome-scale metabolic model of an organism or community that the file does not name. It holds 12 reactions and 3 genes.

- Phosphate + Adenosine ⇌ Ribose 1-phosphate + Adenine in the cytosol. Adenosine:phosphate alpha-D-ribosyltransferase (EC 2.4.2.1), encoded by AP022321_1_873.
- Phosphate + Deoxyadenosine ⇌ Adenine + deoxyribose-1-phosphate in the cytosol. Deoxyadenosine:orthophosphate ribosyltransferase (EC 2.4.2.1), encoded by AP022321_1_873.
- Phosphate + Deoxyguanosine ⇌ Guanine + deoxyribose-1-phosphate in the cytosol. Deoxyguanosine:orthophosphate ribosyltransferase (EC 2.4.2.2, 2.4.2.4), encoded by AP022321_1_394 or AP022321_1_873.
- Phosphate + Guanosine ⇌ Ribose 1-phosphate + Guanine in the cytosol. guanosine:phosphate alpha-D-ribosyltransferase (EC 2.4.2.1), encoded by AP022321_1_873.
- Phosphate + Inosine ⇌ Ribose 1-phosphate + HYXN in the cytosol. inosine:phosphate alpha-D-ribosyltransferase (EC 2.4.2.1), encoded by AP022321_1_873.
- Phosphate + Deoxyinosine ⇌ deoxyribose-1-phosphate + HYXN in the cytosol. Deoxyinosine:orthophosphate ribosyltransferase (EC 2.4.2.2, 2.4.2.4), encoded by AP022321_1_394 or AP022321_1_873.
- Phosphate + Deoxyuridine ⇌ Uracil + deoxyribose-1-phosphate in the cytosol. deoxyuridine:orthophosphate 2-deoxy-D-ribosyltransferase (EC 2.4.2.2, 2.4.2.4), encoded by AP022321_1_394 or AP022321_1_873.
- Phosphate + Nebularine ⇌ Ribose 1-phosphate + Purine in the cytosol. purine-nucleoside:phosphate ribosyltransferase (EC 2.4.2.1), encoded by AP022321_1_873.
- Phosphate + N-Ribosylnicotinamide → H+ + Ribose 1-phosphate + Nicotinamide in the cytosol. N-Ribosylnicotinamide:orthophosphate ribosyltransferase (EC 2.4.2.1), encoded by AP022321_1_873.
- Phosphate + Nicotinate D-ribonucleoside → H+ + Ribose 1-phosphate + Niacin in the cytosol. Nicotinate D-ribonucleoside:orthophosphate ribosyltransferase (EC 2.4.2.1), encoded by AP022321_1_873.
- Phosphate + Xanthosine → Ribose 1-phosphate + XAN in the cytosol. Xanthosine:orthophosphate ribosyltransferase (EC 2.4.2.1), encoded by AP022321_1_873.
- H2O + NAD + Fluoroacetaldehyde ⇌ 2 H+ + NADH + HFA in the cytosol. fluoroacetaldehyde:NAD+ oxidoreductase (EC 1.2.1.69), encoded by AP022321_1_1345.

Genes: AP022321_1_873, AP022321_1_394, AP022321_1_1345